Pathway: Carbon metabolism - Sporosarcina trichiuri
KEGG pathway strb01200
Organism: Sporosarcina trichiuri (Prokaryotes > Bacteria > Bacilli > Sporosarcina)
Projected from a reference pathway through KEGG orthologs, so not all of it need apply to this organism.
Only part of this genome's gene assignments is listed here.
Class: Pathway map

Carbon metabolism is the most basic aspect of life. This map presents an overall view of central carbon metabolism, where the number of carbons is shown for each compound denoted by a circle, excluding a cofactor (CoA, CoM, THF, or THMPT) that is replaced by an asterisk. The map contains carbon utilization pathways of glycolysis (map00010), pentose phosphate pathway (map00030), and citrate cycle (map00020), and six known carbon fixation pathways (map00710 and map00720) as well as some pathways of methane metabolism (map00680). The six carbon fixation pathways are: (1) reductive pentose phosphate cycle (Calvin cycle) in plants and cyanobacteria that perform oxygenic photosynthesis, (2) reductive citrate cycle in photosynthetic green sulfur bacteria and some chemolithoautotrophs, (3) 3-hydroxypropionate bi-cycle in photosynthetic green nonsulfur bacteria, two variants of 4-hydroxybutyrate pathways in Crenarchaeota called (4) hydroxypropionate-hydroxybutyrate cycle and (5) dicarboxylate-hydroxybutyrate cycle, and (6) reductive acetyl-CoA pathway in methanogenic bacteria.

Glycolysis, core module involving three-carbon compounds (module M00002, complete in this genome):
(1) Glycerone phosphate <=> D-Glyceraldehyde 3-phosphate. D-Glyceraldehyde 3-phosphate <=> Glycerone phosphate (R01015, EC 5.3.1.1). Catalysed by triosephosphate isomerase (TIM): tpiA (QWT68_01665).
(2) D-Glyceraldehyde 3-phosphate <=> 3-Phospho-D-glyceroyl phosphate. D-Glyceraldehyde 3-phosphate + Orthophosphate + NAD+ <=> 3-Phospho-D-glyceroyl phosphate + NADH + H+ (R01061, EC 1.2.1.12, 1.2.1.59). Catalysed by glyceraldehyde 3-phosphate dehydrogenase (phosphorylating): gap (QWT68_01655); glyceraldehyde-3-phosphate dehydrogenase (NAD(P)+) (phosphorylating): QWT68_03130. Alternatively: D-Glyceraldehyde 3-phosphate + Orthophosphate + NADP+ <=> 3-Phospho-D-glyceroyl phosphate + NADPH + H+ (R01063, EC 1.2.1.59). Catalysed by glyceraldehyde-3-phosphate dehydrogenase (NAD(P)+) (phosphorylating): QWT68_03130.
(3) 3-Phospho-D-glyceroyl phosphate <=> 3-Phospho-D-glycerate. Reaction R01512.
(4) 3-Phospho-D-glycerate <=> 2-Phospho-D-glycerate. 2-Phospho-D-glycerate <=> 3-Phospho-D-glycerate (R01518, EC 5.4.2.11, 5.4.2.12). Catalysed by 2,3-bisphosphoglycerate-dependent phosphoglycerate mutase: QWT68_13015; 2,3-bisphosphoglycerate-independent phosphoglycerate mutase: gpmI (QWT68_01670).
(5) 2-Phospho-D-glycerate <=> Phosphoenolpyruvate. 2-Phospho-D-glycerate <=> Phosphoenolpyruvate + H2O (R00658, EC 4.2.1.11). Catalysed by enolase 1/2/3: eno (QWT68_01675).
(6) Phosphoenolpyruvate => Pyruvate. ATP + Pyruvate <=> ADP + Phosphoenolpyruvate (R00200, EC 2.7.1.40). Catalysed by pyruvate kinase: pyk (QWT68_03070).

Pentose phosphate pathway, non-oxidative phase, fructose-6P => ribose-5P (module M00007, complete in this genome):
(1) D-Fructose 6-phosphate + D-Glyceraldehyde 3-phosphate <=> D-Erythrose 4-phosphate + D-Xylulose 5-phosphate (R01067, EC 2.2.1.1). Catalysed by transketolase: tkt (QWT68_06635).
(2) D-Erythrose 4-phosphate + D-Fructose 6-phosphate <=> Sedoheptulose 7-phosphate + D-Glyceraldehyde 3-phosphate. Sedoheptulose 7-phosphate + D-Glyceraldehyde 3-phosphate <=> D-Erythrose 4-phosphate + D-Fructose 6-phosphate (R08575, EC 2.2.1.2). Catalysed by transaldolase: fsa (QWT68_10585).
(3) Sedoheptulose 7-phosphate + D-Glyceraldehyde 3-phosphate <=> D-Ribose 5-phosphate + D-Xylulose 5-phosphate (R01641, EC 2.2.1.1). Catalysed by transketolase: tkt.
(4) D-Xylulose 5-phosphate <=> D-Ribulose 5-phosphate. D-Ribulose 5-phosphate <=> D-Xylulose 5-phosphate (R01529, EC 5.1.3.1). Catalysed by ribulose-phosphate 3-epimerase: rpe (QWT68_07285).
(5) D-Ribulose 5-phosphate <=> D-Ribose 5-phosphate. D-Ribose 5-phosphate <=> D-Ribulose 5-phosphate (R01056, EC 5.3.1.6). Catalysed by ribose 5-phosphate isomerase B: rpiB (QWT68_10515).

Citrate cycle, second carbon oxidation, 2-oxoglutarate => oxaloacetate (module M00011, complete in this genome):
(1) 2-Oxoglutarate + Enzyme N6-(lipoyl)lysine => [Dihydrolipoyllysine-residue succinyltransferase] S-succinyldihydrolipoyllysine. Reaction R00621 then R03316 or R01700.
(2) [Dihydrolipoyllysine-residue succinyltransferase] S-succinyldihydrolipoyllysine => Succinyl-CoA + Enzyme N6-(dihydrolipoyl)lysine. Succinyl-CoA + Enzyme N6-(dihydrolipoyl)lysine <=> CoA + [Dihydrolipoyllysine-residue succinyltransferase] S-succinyldihydrolipoyllysine (R02570, EC 2.3.1.61). Catalysed by 2-oxoglutarate dehydrogenase E2 component (dihydrolipoamide succinyltransferase): odhB (QWT68_04470).
(3) Enzyme N6-(dihydrolipoyl)lysine => Enzyme N6-(lipoyl)lysine. Enzyme N6-(dihydrolipoyl)lysine + NAD+ <=> Enzyme N6-(lipoyl)lysine + NADH + H+ (R07618, EC 1.8.1.4). Catalysed by dihydrolipoyl dehydrogenase: lpdA (QWT68_05390), lpdA (QWT68_07725).
(4) Succinyl-CoA <=> Succinate. ATP + Succinate + CoA <=> ADP + Orthophosphate + Succinyl-CoA (R00405, EC 6.2.1.5). Catalysed by succinyl-CoA synthetase alpha subunit: sucD (QWT68_07135); succinyl-CoA synthetase beta subunit: sucC (QWT68_07140).
(5) Succinate <=> Fumarate. Quinone + Succinate <=> Hydroquinone + Fumarate (R02164, EC 1.3.5.1). Catalysed by succinate dehydrogenase flavoprotein subunit: sdhA (QWT68_03390); succinate dehydrogenase iron-sulfur subunit: sdhB (QWT68_03395).
(6) Fumarate <=> (S)-Malate. (S)-Malate <=> Fumarate + H2O (R01082, EC 4.2.1.2). Catalysed by fumarate hydratase, class II: fumC (QWT68_13780).
(7) (S)-Malate <=> Oxaloacetate. (S)-Malate + NAD+ <=> Oxaloacetate + NADH + H+ (R00342, EC 1.1.1.37). Catalysed by malate dehydrogenase: mdh (QWT68_03095).

Citrate cycle, first carbon oxidation, oxaloacetate => 2-oxoglutarate (module M00010, complete in this genome):
(1) Oxaloacetate + Acetyl-CoA <=> Citrate. Citrate + CoA <=> Acetyl-CoA + H2O + Oxaloacetate (R00351, EC 2.3.3.5). Catalysed by 2-methylcitrate synthase: citZ (QWT68_03085).
(2) Citrate => Isocitrate. Citrate <=> cis-Aconitate + H2O (R01325, EC 4.2.1.3). Catalysed by aconitate hydratase A / 2-methylisocitrate dehydratase: acnA (QWT68_04925). Then: Isocitrate <=> cis-Aconitate + H2O (R01900, EC 4.2.1.3). Catalysed by aconitate hydratase A / 2-methylisocitrate dehydratase: acnA. Alternatively: Citrate <=> Isocitrate (R01324, EC 4.2.1.3). Catalysed by aconitate hydratase A / 2-methylisocitrate dehydratase: acnA.
(3) Isocitrate => 2-Oxoglutarate. Isocitrate + NADP+ <=> Oxalosuccinate + NADPH + H+ (R01899, EC 1.1.1.42). Catalysed by isocitrate dehydrogenase: icd (QWT68_03090). Then: Oxalosuccinate <=> 2-Oxoglutarate + CO2 (R00268, EC 1.1.1.42). Catalysed by isocitrate dehydrogenase: icd. Alternatively: Isocitrate + NADP+ <=> 2-Oxoglutarate + CO2 + NADPH + H+ (R00267, EC 1.1.1.42). Catalysed by isocitrate dehydrogenase: icd.

Cysteine biosynthesis, serine => cysteine (module M00021, complete in this genome):
(1) L-Serine => O-Acetyl-L-serine. L-Serine + Acetyl-CoA <=> O-Acetyl-L-serine + CoA (R00586, EC 2.3.1.30). Catalysed by serine O-acetyltransferase: cysE (QWT68_13185).
(2) O-Acetyl-L-serine + Hydrogen sulfide => L-Cysteine. O-Acetyl-L-serine + Hydrogen sulfide <=> L-Cysteine + Acetate (R00897, EC 2.5.1.47). Catalysed by cysteine synthase: cysK (QWT68_11675).

Reductive pentose phosphate cycle (Calvin cycle) (module M00165, partly present):
(1) CO2 + D-Ribulose 1,5-bisphosphate => 3-Phospho-D-glycerate. Reaction R00024.
(2) 3-Phospho-D-glycerate <=> 3-Phospho-D-glyceroyl phosphate. Reaction R01512.
(3) 3-Phospho-D-glyceroyl phosphate <=> D-Glyceraldehyde 3-phosphate. Reaction R01061 (gap, QWT68_03130), as in step 2 of module M00002. Alternatively: Reaction R01063 (QWT68_03130), as in step 2 of module M00002.
(4) D-Glyceraldehyde 3-phosphate <=> Glycerone phosphate. Reaction R01015 (tpiA), as in step 1 of module M00002.
(5) D-Glyceraldehyde 3-phosphate + Glycerone phosphate <=> D-Fructose 1,6-bisphosphate. D-Fructose 1,6-bisphosphate <=> Glycerone phosphate + D-Glyceraldehyde 3-phosphate (R01068, EC 4.1.2.13). Catalysed by fructose-bisphosphate aldolase, class I: QWT68_14385.
(6) D-Fructose 1,6-bisphosphate => D-Fructose 6-phosphate. D-Fructose 1,6-bisphosphate + H2O <=> D-Fructose 6-phosphate + Orthophosphate (R00762, EC 3.1.3.11). Catalysed by fructose-1,6-bisphosphatase II: glpX (QWT68_10575).
(7) D-Fructose 6-phosphate + D-Glyceraldehyde 3-phosphate <=> D-Erythrose 4-phosphate + D-Xylulose 5-phosphate. Reaction R01067 (tkt), as in step 1 of module M00007.
(8) D-Erythrose 4-phosphate + Glycerone phosphate => Sedoheptulose 1,7-bisphosphate. Sedoheptulose 1,7-bisphosphate <=> Glycerone phosphate + D-Erythrose 4-phosphate (R01829, EC 4.1.2.13). Catalysed by fructose-bisphosphate aldolase, class I: QWT68_14385.
(9) From the product of step 7: D-Erythrose 4-phosphate + D-Fructose 6-phosphate <=> Sedoheptulose 7-phosphate + D-Glyceraldehyde 3-phosphate. Reaction R08575 (fsa), as in step 2 of module M00007.
(10) From the product of step 8: Sedoheptulose 1,7-bisphosphate => Sedoheptulose 7-phosphate. Reaction R01845.
(11) Sedoheptulose 7-phosphate + D-Glyceraldehyde 3-phosphate <=> D-Ribose 5-phosphate + D-Xylulose 5-phosphate. Reaction R01641 (tkt), as in step 3 of module M00007.
(12) D-Ribose 5-phosphate <=> D-Ribulose 5-phosphate. Reaction R01056 (rpiB), as in step 5 of module M00007.
(13) From the product of step 11: D-Xylulose 5-phosphate <=> D-Ribulose 5-phosphate. Reaction R01529 (rpe), as in step 4 of module M00007.
(14) D-Ribulose 5-phosphate => D-Ribulose 1,5-bisphosphate. Reaction R01523.

Glycine cleavage system (module M00621, partly present):
(1) Glycine + Lipoylprotein <=> [Protein]-S8-aminomethyldihydrolipoyllysine + CO2 (R03425, EC 1.4.4.2). Catalysed by glycine cleavage system P protein (glycine dehydrogenase) subunit 1: gcvPA (QWT68_05570).
(2) [Protein]-S8-aminomethyldihydrolipoyllysine + Tetrahydrofolate <=> Dihydrolipoylprotein + 5,10-Methylenetetrahydrofolate + Ammonia (R04125, EC 2.1.2.10). Catalysed by glycine cleavage system T protein (aminomethyltransferase): gcvT (QWT68_05575).
(3) Dihydrolipoylprotein => Lipoylprotein. Dihydrolipoylprotein + NAD+ <=> Lipoylprotein + NADH + H+ (R03815, EC 1.8.1.4). Catalysed by dihydrolipoyl dehydrogenase: lpdA.
(4) From the substrate of step 2: Glycine + Tetrahydrofolate => Ammonia + 5,10-Methylenetetrahydrofolate. Glycine + Tetrahydrofolate + NAD+ <=> 5,10-Methylenetetrahydrofolate + Ammonia + CO2 + NADH + H+ (R01221, EC 1.4.1.27). Catalysed by glycine cleavage system P protein (glycine dehydrogenase) subunit 1: gcvPA; dihydrolipoyl dehydrogenase: lpdA; glycine cleavage system T protein (aminomethyltransferase): gcvT; glycine cleavage system H protein: gcvH (QWT68_01800).

Further reactions:
* Acetyl-CoA => Malonyl-CoA. ATP + Acetyl-CoA + HCO3- <=> ADP + Orthophosphate + Malonyl-CoA (R00742, EC 6.4.1.2). Catalysed by acetyl-CoA carboxylase, biotin carboxylase subunit: accC (QWT68_05490); acetyl-CoA carboxylase carboxyl transferase subunit beta: accD (QWT68_03055).
* (S)-Methylmalonyl-CoA => (R)-Methylmalonyl-CoA. (R)-Methylmalonyl-CoA <=> (S)-Methylmalonyl-CoA (R02765, EC 5.1.99.1). Catalysed by methylmalonyl-CoA/ethylmalonyl-CoA epimerase: mce (QWT68_05345).
* (2S)-Ethylmalonyl-CoA <=> (2R)-Ethylmalonyl-CoA (R09979, EC 5.1.99.1). Catalysed by methylmalonyl-CoA/ethylmalonyl-CoA epimerase: mce.
* Pyruvate => Oxaloacetate. ATP + Pyruvate + HCO3- <=> ADP + Orthophosphate + Oxaloacetate (R00344, EC 6.4.1.1). Catalysed by pyruvate carboxylase: pyc (QWT68_07665).
* D-Fructose 6-phosphate => D-Fructose 1,6-bisphosphate. ATP + D-Fructose 6-phosphate <=> ADP + D-Fructose 1,6-bisphosphate (R00756, EC 2.7.1.11). Catalysed by 6-phosphofructokinase 1: pfkA (QWT68_03065).
* Hydrogen peroxide => Oxygen. 2 Hydrogen peroxide <=> Oxygen + 2 H2O (R00009, EC 1.11.1.6). Catalysed by catalase: QWT68_02325, QWT68_03220, QWT68_15225.
* Glycine => L-Serine. 5,10-Methylenetetrahydrofolate + Glycine + H2O <=> Tetrahydrofolate + L-Serine (R00945, EC 2.1.2.1). Catalysed by glycine hydroxymethyltransferase: glyA (QWT68_10505).
* Acetate => Acetyl-CoA. ATP + Acetate + CoA <=> AMP + Diphosphate + Acetyl-CoA (R00235, EC 6.2.1.1). Catalysed by acetyl-CoA synthetase: QWT68_02980.
* 10-Formyltetrahydrofolate => 5,10-Methenyltetrahydrofolate. 5,10-Methenyltetrahydrofolate + H2O <=> 10-Formyltetrahydrofolate + H+ (R01655, EC 3.5.4.9). Catalysed by methylenetetrahydrofolate dehydrogenase (NADP+) / methenyltetrahydrofolate cyclohydrolase: folD (QWT68_05475).
* 5,10-Methenyltetrahydrofolate => 5,10-Methylenetetrahydrofolate. 5,10-Methylenetetrahydrofolate + NADP+ <=> 5,10-Methenyltetrahydrofolate + NADPH (R01220, EC 1.5.1.5). Catalysed by methylenetetrahydrofolate dehydrogenase (NADP+) / methenyltetrahydrofolate cyclohydrolase: folD.
* Propanoyl-CoA => Propenoyl-CoA. Electron-transferring flavoprotein + Propanoyl-CoA <=> Reduced electron-transferring flavoprotein + Propenoyl-CoA (R04432, EC 1.3.8.1). Catalysed by butyryl-CoA dehydrogenase: QWT68_10630.
* Oxaloacetate => Phosphoenolpyruvate. ATP + Oxaloacetate <=> ADP + Phosphoenolpyruvate + CO2 (R00341, EC 4.1.1.49). Catalysed by phosphoenolpyruvate carboxykinase (ATP): pckA (QWT68_02280).
* (Z)-But-2-ene-1,2,3-tricarboxylate <=> (2S,3R)-3-Hydroxybutane-1,2,3-tricarboxylate. (2S,3R)-3-Hydroxybutane-1,2,3-tricarboxylate <=> (Z)-But-2-ene-1,2,3-tricarboxylate + H2O (R04425, EC 4.2.1.99). Catalysed by aconitate hydratase A / 2-methylisocitrate dehydratase: acnA.
* Pyruvate => Acetyl-CoA. Pyruvate + CoA + NAD+ <=> Acetyl-CoA + CO2 + NADH + H+ (R00209, EC 1.2.1.104). Catalysed by pyruvate dehydrogenase E1 component subunit alpha: pdhA (QWT68_07740); pyruvate dehydrogenase E1 component subunit beta: QWT68_07735; dihydrolipoyl dehydrogenase: lpdA; pyruvate dehydrogenase E2 component (dihydrolipoyllysine-residue acetyltransferase): QWT68_07730.
* Butanoyl-CoA => Crotonoyl-CoA. Butanoyl-CoA + FAD <=> FADH2 + Crotonoyl-CoA (R01175, EC 1.3.8.1). Catalysed by butyryl-CoA dehydrogenase: QWT68_10630.
* 2-Oxoglutarate => Succinyl-CoA. 2-Oxoglutarate + CoA + NAD+ <=> Succinyl-CoA + CO2 + NADH + H+ (R08549, EC 1.2.1.105). Catalysed by dihydrolipoyl dehydrogenase: lpdA; 2-oxoglutarate dehydrogenase E2 component (dihydrolipoamide succinyltransferase): odhB.
* L-Serine => Ammonia + Pyruvate. L-Serine <=> Pyruvate + Ammonia (R00220, EC 4.3.1.17, 4.3.1.19). Catalysed by L-serine dehydratase: sdaAA (QWT68_07250), sdaAB (QWT68_07255); threonine dehydratase: ilvA (QWT68_04325).
* Formaldehyde => Formate. S-(Hydroxymethyl)glutathione + NAD+ <=> S-Formylglutathione + NADH + H+ (R06983, EC 1.1.1.284). Catalysed by S-(hydroxymethyl)glutathione dehydrogenase / alcohol dehydrogenase: QWT68_00605.

Modules complete in this genome:
* Cysteine biosynthesis, serine => cysteine (M00021)
* Citrate cycle, first carbon oxidation, oxaloacetate => 2-oxoglutarate (M00010)
* Citrate cycle, second carbon oxidation, 2-oxoglutarate => oxaloacetate (M00011)
* Glycolysis, core module involving three-carbon compounds (M00002)
* Pentose phosphate pathway, non-oxidative phase, fructose-6P => ribose-5P (M00007)
* Pyruvate oxidation, pyruvate => acetyl-CoA (M00307)
